Transport, Outer Membrane Porin in Prevotella brevis ATCC 19188
Subsystem of EMBL GEMs Prevotella brevis ATCC 19188, a genome-scale metabolic model of Prevotella brevis ATCC 19188. It holds 64 reactions and 4 genes.
The model file names no subsystems; reactions are grouped by the subsystem or pathway that their identifiers have in BiGG, VMH, KEGG or MetaCyc, so a group may be only a fragment of its pathway.

- 2',3'-Cyclic AMP [extracellular space] <-> 2',3'-Cyclic AMP [periplasm]. 23cAMP transport via diffusion (extracellular to periplasm), no gene assigned.
- 2',3'-Cyclic CMP [extracellular space] <-> 2',3'-Cyclic CMP [periplasm]. 23cCMP transport via diffusion (extracellular to periplasm), no gene assigned.
- 2',3'-Cyclic GMP [extracellular space] <-> 2',3'-Cyclic GMP [periplasm]. 23cGMP transport via diffusion (extracellular to periplasm), no gene assigned.
- 2',3'-Cyclic UMP [extracellular space] <-> 2',3'-Cyclic UMP [periplasm]. 23cUMP transport via diffusion (extracellular to periplasm), no gene assigned.
- L-alanine-D-glutamate-meso-2,6-diaminoheptanedioate [extracellular space] <-> L-alanine-D-glutamate-meso-2,6-diaminoheptanedioate [periplasm]. LalaDgluMdap (tripeptide) transport via diffusion (extracellular to periplasm), no gene assigned.
- L-alanine-D-glutamate-meso-2,6-diaminoheptanedioate-D-alanine [extracellular space] <-> L-alanine-D-glutamate-meso-2,6-diaminoheptanedioate-D-alanine [periplasm]. LalaDgluMdapDala (pentapeptide) transport via diffusion (extracellular to periplasm), no gene assigned.
- Acetate [extracellular space] <-> Acetate [periplasm]. Acetate transport via diffusion (extracellular to periplasm), encoded by WP_027455540.1 or WP_027455781.1.
- Adenine [extracellular space] <-> Adenine [periplasm]. Adenine transport via diffusion (extracellular to periplasm), no gene assigned.
- L-Arginine [extracellular space] <-> L-Arginine [periplasm]. L-arginine transport via diffusion (extracellular to periplasm), no gene assigned.
- L-Asparagine [extracellular space] <-> L-Asparagine [periplasm]. L-asparagine transport via diffusion (extracellular to periplasm), no gene assigned.
- Butyrate (n-C4:0) [extracellular space] <-> Butyrate (n-C4:0) [periplasm]. Butyrate transport via diffusion (extracellular to periplasm), encoded by WP_027455540.1 or WP_027455781.1.
- Calcium [extracellular space] <-> Calcium [periplasm]. Calcium (Ca+2) transport via diffusion (extracellular to periplasm) (EC 3.6.3.8), encoded by WP_027455540.1 or WP_027455781.1.
- Cadmium [extracellular space] <-> Cadmium [periplasm]. Cadmium (Cd+2) transport via diffusion (extracellular to periplasm), encoded by WP_027455540.1 or WP_027455781.1.
- Chloride [extracellular space] <-> Chloride [periplasm]. Chloride (Cl-1) transport via diffusion (extracellular to periplasm), encoded by WP_027455540.1 or WP_027455781.1.
- CO2 [extracellular space] <-> CO2 [periplasm]. CO2 transport via diffusion (extracellular to periplasm), encoded by WP_027455540.1 or WP_027455781.1.
- Co2+ [extracellular space] <-> Co2+ [periplasm]. Cobalt (Co+2) transport via diffusion (extracellular to periplasm), encoded by WP_027455540.1 or WP_027455781.1.
- Cu2+ [extracellular space] <-> Cu2+ [periplasm]. Copper (Cu+2) transport via diffusion (extracellular to periplasm), encoded by WP_027455540.1 or WP_027455781.1.
- L-Cysteine [extracellular space] <-> L-Cysteine [periplasm]. L-cysteine transport via diffusion (extracellular to periplasm), no gene assigned.
- Decanoate (n-C10:0) [extracellular space] <-> Decanoate (n-C10:0) [periplasm]. Decanoate transport via diffusion (extracellular to periplasm), no gene assigned.
- Deoxyguanosine [extracellular space] <-> Deoxyguanosine [periplasm]. Deoxyguanosine transport via diffusion (extracellular to periplasm), no gene assigned.
- Deoxyinosine [extracellular space] <-> Deoxyinosine [periplasm]. Deoxyinosine transport via diffusion (extracellular to periplasm), no gene assigned.
- D-Serine [extracellular space] <-> D-Serine [periplasm]. D-serine transport via diffusion (extracellular to periplasm), no gene assigned.
- Ethanol [extracellular space] <-> Ethanol [periplasm]. Ethanol transport via diffusion (extracellular to periplasm), encoded by WP_027455540.1 or WP_027455781.1.
- Fe2+ [extracellular space] <-> Fe2+ [periplasm]. Iron (II) transport via diffusion (extracellular to periplasm), encoded by WP_027455540.1 or WP_027455781.1.
- Fe3+ [extracellular space] <-> Fe3+ [periplasm]. Iron (III) transport via diffusion (extracellular to periplasm), encoded by WP_027455540.1 or WP_027455781.1.
- Formate [extracellular space] <-> Formate [periplasm]. Formate transport via diffusion (extracellular to periplasm), encoded by WP_027455540.1 or WP_027455781.1.
- L-Fucose [extracellular space] <-> L-Fucose [periplasm]. L-fucose transport via diffusion (extracellular to periplasm), no gene assigned.
- Sn-Glycero-3-phosphoethanolamine [extracellular space] <-> Sn-Glycero-3-phosphoethanolamine [periplasm]. Glycero-3-phosphoethanolamine transport via diffusion (extracellular to periplasm), no gene assigned.
- D-Galactose [extracellular space] <-> D-Galactose [periplasm]. D-galactose transport via diffusion (extracellular to periplasm), no gene assigned.
- D-Galacturonate [extracellular space] <-> D-Galacturonate [periplasm]. D-galacturonate transport via diffusion (extracellular to periplasm), encoded by WP_027455540.1 or WP_027455781.1.
- D-Glucose [extracellular space] <-> D-Glucose [periplasm]. Glucose transport via diffusion (extracellular to periplasm), no gene assigned.
- D-Glucuronate [extracellular space] <-> D-Glucuronate [periplasm]. D-glucuronat transport via diffusion (extracellular to periplasm), encoded by WP_027455540.1 or WP_027455781.1.
- L-Glutamine [extracellular space] <-> L-Glutamine [periplasm]. L-glutamine transport via diffusion (extracellular to periplasm), no gene assigned.
- Glycerol [extracellular space] <-> Glycerol [periplasm]. Glycerol transport via diffusion (extracellular to periplasm), encoded by WP_027455540.1 or WP_027455781.1.
- H2O [extracellular space] <-> H2O [periplasm]. H2O transport via diffusion (extracellular to periplasm), encoded by WP_027455540.1 or WP_027455781.1 or WP_044109041.1 or WP_044109727.1 (can also be spontaneous).
- H2 [extracellular space] <-> H2 [periplasm]. Hydrogen transport via diffusion (extracellular to periplasm), encoded by WP_027455540.1 or WP_027455781.1.
- H+ [extracellular space] <-> H+ [periplasm]. Proton transport via diffusion (extracellular to periplasm), encoded by WP_027455540.1 or WP_027455781.1.
- Hypoxanthine [extracellular space] <-> Hypoxanthine [periplasm]. Hypoxanthine transport via diffusion (extracellular to periplasm), encoded by WP_027455540.1 or WP_027455781.1.
- L-Isoleucine [extracellular space] <-> L-Isoleucine [periplasm]. L-isoleucine transport via diffusion (extracellular to periplasm), encoded by WP_027455540.1 or WP_027455781.1.
- Potassium [extracellular space] <-> Potassium [periplasm]. Potassium transport via diffusion (extracellular to periplasm), encoded by WP_027455540.1 or WP_027455781.1.
- L-alanine-L-glutamate [extracellular space] <-> L-alanine-L-glutamate [periplasm]. L-alanyl-L-glutamate transport via diffusion (extracellular to periplasm), no gene assigned.
- Lactose [extracellular space] <-> Lactose [periplasm]. Lactose transport via diffusion (extracellular to periplasm), no gene assigned.
- L-Leucine [extracellular space] <-> L-Leucine [periplasm]. L-leucine transport via diffusion (extracellular to periplasm), encoded by WP_027455540.1 or WP_027455781.1.
- L-Lyxose [extracellular space] <-> L-Lyxose [periplasm]. L-Lyxose transport via diffusion (extracellular to periplasm), no gene assigned.
- Methanol [extracellular space] <-> Methanol [periplasm]. Methanol transport via diffusion (extracellular to periplasm), encoded by WP_027455540.1 or WP_027455781.1.
- Magnesium [extracellular space] <-> Magnesium [periplasm]. Magnesium (Mg+2) transport via diffusion (extracellular to periplasm), encoded by WP_027455540.1 or WP_027455781.1.
- Mn2+ [extracellular space] <-> Mn2+ [periplasm]. Manganese (Mn+2) transport via diffusion (extracellular to periplasm), encoded by WP_027455540.1 or WP_027455781.1.
- Nitrous oxide [extracellular space] <-> Nitrous oxide [periplasm]. Nitrious oxide transport via diffusion (extracellular to periplasm), no gene assigned.
- Sodium [extracellular space] <-> Sodium [periplasm]. Sodium transport via diffusion (extracellular to periplasm), encoded by WP_027455540.1 or WP_027455781.1.
- Ammonium [extracellular space] <-> Ammonium [periplasm]. Ammonia transport via diffusion (extracellular to periplasm), encoded by WP_027455540.1 or WP_027455781.1 (can also be spontaneous).
- Nickel [extracellular space] <-> Nickel [periplasm]. Nickel transport via diffusion (extracellular to periplasm), encoded by WP_027455540.1 or WP_027455781.1.
- Nitrite [extracellular space] <-> Nitrite [periplasm]. Nitrite transport via diffusion (extracellular to periplasm), encoded by WP_027455540.1 or WP_027455781.1.
- Nitrate [extracellular space] <-> Nitrate [periplasm]. Nitrate transport via diffusion (extracellular to periplasm), encoded by WP_027455540.1 or WP_027455781.1.
- Nitric oxide [extracellular space] <-> Nitric oxide [periplasm]. Nitric oxide transport via diffusion (extracellular to periplasm), no gene assigned.
- Octanoate (n-C8:0) [extracellular space] <-> Octanoate (n-C8:0) [periplasm]. Octanoate transport via diffusion (extracellular to periplasm), no gene assigned.
- Phosphate [extracellular space] <-> Phosphate [periplasm]. Phosphate transport via diffusion (extracellular to periplasm), encoded by WP_027455540.1 or WP_027455781.1.
- Propionate (n-C3:0) [extracellular space] <-> Propionate (n-C3:0) [periplasm]. Propionate transport via diffusion, encoded by WP_027455540.1 or WP_027455781.1.
- L-Prolinylglycine [extracellular space] <-> L-Prolinylglycine [periplasm]. L-Prolinylglycine transport via diffusion (extracellular to periplasm), no gene assigned.
- Pyruvate [extracellular space] <-> Pyruvate [periplasm]. Pyruvate transport via diffusion (extracellular to periplasm), encoded by WP_027455540.1 or WP_027455781.1.
- Sulfate [extracellular space] <-> Sulfate [periplasm]. Sulfate transport via diffusion (extracellular to periplasm), encoded by WP_027455540.1 or WP_027455781.1.
- D-tartrate [extracellular space] <-> D-tartrate [periplasm]. D-tartrate transport via diffusion (extracellular to periplasm), no gene assigned.
- L-Valine [extracellular space] <-> L-Valine [periplasm]. L-valine transport via diffusion (extracellular to periplasm), encoded by WP_027455540.1 or WP_027455781.1.
- D-Xylose [extracellular space] <-> D-Xylose [periplasm]. D-xylose transport via diffusion (extracellular to periplasm), no gene assigned.
- Zinc [extracellular space] <-> Zinc [periplasm]. Zinc (Zn+2) transport via diffusion (extracellular to periplasm), encoded by WP_027455540.1 or WP_027455781.1.

Genes: WP_027455540.1, WP_027455781.1, WP_044109041.1, WP_044109727.1